A KEGG organism pathway
Organism: Methylosinus sp. 3S-1 (Prokaryotes > Bacteria > Alphaproteobacteria > Methylosinus)
Derived from the reference map by orthology, which does not show that the pathway is active here.
Only part of this genome's gene assignments is listed here.

Genes
* ftsZ (Ms3S1_22240): cell division protein FtsZ [K03531]
* ftsA (Ms3S1_22230): cell division protein FtsA [K03590]
* rseP (Ms3S1_00910): regulator of sigma E protease [K11749; EC 3.4.24.-]
* cpdR1 (Ms3S1_01880): two-component system, cell cycle response regulator CpdR [K13589]

The pathway described above: Cell cycle - Caulobacter - Methylosinus sp. 3S-1
KEGG pathway myss04112
Class: Cellular Processes > Cell growth and death

Cell cycle progression of Caulobacter crescentus is implemented by an elaborate transcriptional regulatory network. During the life cycle, Caulobacter divides asymmetrically producing two distinct cell types with specialized development programs. The sessile stalked cell immediately initiates a new round of division cycle, whereas the motile swarmer cell remains in the G1 phase for a defined interval before differentiating into the stalked cell and entering into the S phase. The division process is centered around three master regulator proteins, DnaA, GcrA, and CtrA. DnaA and GcrA together drive the synthesis of proteins needed to complete DNA replication. CtrA controls the transcription of a diverse group of genes, which are required for essential morphological, metabolic, and cell cycle events.
